One subsystem of Lachnobacterium_bovis_NK4B19_[LacbovNK4B19_FD]-draft (thh32/MiMiC2), a genome-scale metabolic model of Lachnobacterium bovis NK4B19: 4 reactions and 4 genes.

1. Propane-1,3-diol:NAD+ 1-oxidoreductase, EC 1.1.1.202
   H+ + NADH + Propanal <=> NAD + Optal  (cytosol)
   Genes: scaffold00011_57264_56065 or scaffold00056_5789_4749
   KEGG R02377; MetaNetX MNXR95727

2. 2-Isopropylmalate hydro-lyase, EC 4.2.1.33
   2-Isopropylmalate <=> H2O + 2-Isopropylmaleate  (cytosol)
   Genes: scaffold00002_111928_110672 and scaffold00002_110643_110173
   KEGG R03968; MetaNetX MNXR100826

3. 3-Isopropylmalate hydro-lyase, EC 4.2.1.33
   3-Isopropylmalate <=> H2O + 2-Isopropylmaleate  (cytosol)
   Genes: scaffold00002_111928_110672 and scaffold00002_110643_110173
   KEGG R04001; MetaNetX MNXR100827

4. 3-isopropylmalate dehydratase, EC 4.2.1.33
   2-Isopropylmalate <=> 3-Isopropylmalate  (cytosol)
   Genes: scaffold00002_111928_110672 and scaffold00002_110643_110173
   KEGG R10170; MetaNetX MNXR113536

Genes: scaffold00011_57264_56065, scaffold00056_5789_4749, scaffold00002_111928_110672, scaffold00002_110643_110173

Subsystem: 3-methylbutanol biosynthesis (engineered)